Cardiolipin Biosynthesis CL(8:0/8:0/16:0/22:0) (SMP0288471)

Organism: Homo sapiens
Category: Metabolite Pathway / Metabolic

Description:
Cardiolipin (CL) is an important component of the inner mitochondrial membrane where it constitutes about 20% of the total lipid composition. It is essential for the optimal function of numerous enzymes that are involved in mitochondrial energy metabolism (Wikipedia). Cardiolipin biosynthesis occurs mainly in the mitochondria, but there also exists an alternative synthesis route for CDP-diacylglycerol that takes place in the endoplasmic reticulum. This second route may supplement this pathway. All membrane-localized enzymes are coloured dark green in the image. First, dihydroxyacetone phosphate (or glycerone phosphate) from glycolysis is used by the cytosolic enzyme glycerol-3-phosphate dehydrogenase [NAD(+)] to synthesize sn-glycerol 3-phosphate. Second, the mitochondrial outer membrane enzyme glycerol-3-phosphate acyltransferase esterifies an acyl-group to the sn-1 position of sn-glycerol 3-phosphate to form 1-acyl-sn-glycerol 3-phosphate (lysophosphatidic acid or LPA). Third, the enzyme 1-acyl-sn-glycerol-3-phosphate acyltransferase converts LPA into phosphatidic acid (PA or 1,2-diacyl-sn-glycerol 3-phosphate) by esterifying an acyl-group to the sn-2 position of the glycerol backbone. PA is then transferred to the inner mitochondrial membrane to continue cardiolipin synthesis. Fourth, magnesium-dependent phosphatidate cytidylyltransferase catalyzes the conversion of PA into CDP-diacylglycerol. Fifth, CDP-diacylglycerol--glycerol-3-phosphate 3-phosphatidyltransferase synthesizes phosphatidylglycerophosphate (PGP). Sixth, phosphatidylglycerophosphatase and protein-tyrosine phosphatase dephosphorylates PGP to form phosphatidylglycerol (PG). Last, cardiolipin synthase catalyzes the synthesis of cardiolipin by transferring a phosphatidyl group from a second CDP-diacylglycerol to PG. It requires a divalent metal cation cofactor.

References:
PMID 16678169, PMID 21173190, PMID 22409430, PMID 18238778, PMID 24549054, PMID 7772607, PMID 14702039, PMID 17974005